EMBL GEMs Rubrobacter aplysinae RV113: Arginine and proline metabolism
Organism: Rubrobacter aplysinae RV113
26 reactions and 22 genes.
The model file names no subsystems; reactions are grouped by the subsystem or pathway that their identifiers have in BiGG, VMH, KEGG or MetaCyc, so a group may be only a fragment of its pathway.

- N2-Acetyl-L-ornithine + H2O -> Acetate + Ornithine in the cytosol. Acetylornithine deacetylase (EC 3.5.1.16), encoded by WP_053057764.1.
- Carbamoyl phosphate + Ornithine <-> L-Citrulline + H+ + Phosphate in the cytosol. Ornithine carbamoyltransferase (EC 2.1.3.3), encoded by WP_084709441.1.
- L-Aspartate + ATP + L-Citrulline -> AMP + N(omega)-(L-Arginino)succinate + H+ + Diphosphate in the cytosol. Argininosuccinate synthase (EC 6.3.4.5), encoded by WP_047865191.1.
- N(omega)-(L-Arginino)succinate <-> L-Arginine + Fumarate in the cytosol. Argininosuccinate lyase (EC 4.3.2.1), encoded by WP_084709292.1.
- L-Arginine + Pyruvate <-> L-Alanine + 2-Oxoarginine in the cytosol. L Arginine pyruvate transaminase (EC 2.6.1.84), encoded by WP_047864937.1.
- H+ + 2-Oxoarginine -> CO2 + 4-Guanidinobutanal in the cytosol. Oxoarginine decarboxylase (EC 4.1.1.75), no gene assigned.
- H2O + NAD+ + 4-Guanidinobutanal -> 2 H+ + NADH + 4 Guanidinobutanoate in the cytosol. 4 Guanidinobutanoate (EC 1.2.1.54), encoded by WP_047864379.1.
- H2O + 4 Guanidinobutanoate -> 4-Aminobutanoate + Urea in the cytosol. 4-Guanidinobutanoate amidinohydrolase (EC 3.5.3.7), encoded by WP_047865737.1.
- 4-Aminobutanoate + 2-Oxoglutarate -> L-Glutamate + Succinic semialdehyde in the cytosol. 4-aminobutyrate transaminase (EC 2.6.1.19), encoded by WP_047865173.1 or WP_047865736.1 or WP_084709414.1.
- Acetyl-CoA + L-Glutamate -> N-Acetyl-L-glutamate + CoA + H+ in the cytosol. N-acetylglutamate synthase (EC 2.3.1.1), encoded by WP_084709413.1.
- N-Acetyl-L-glutamate + ATP -> N-Acetyl-L-glutamyl 5-phosphate + ADP in the cytosol. Acetylglutamate kinase (EC 2.7.2.8), encoded by WP_047865194.1.
- N-Acetyl-L-glutamate 5-semialdehyde + NADP+ + Phosphate <-> N-Acetyl-L-glutamyl 5-phosphate + H+ + NADPH in the cytosol. N-acetyl-g-glutamyl-phosphate reductase (EC 1.2.1.38), encoded by WP_084709412.1.
- N2-Acetyl-L-ornithine + 2-Oxoglutarate <-> N-Acetyl-L-glutamate 5-semialdehyde + L-Glutamate in the cytosol. Acetylornithine transaminase (EC 2.6.1.11), encoded by WP_084709414.1.
- N-Acetyl-L-glutamate 5-semialdehyde + H2O -> Acetate + L-Glutamate 5-semialdehyde in the cytosol. N-acetylornithine deacetylase, encoded by WP_053057764.1.
- L-Glutamate 5-semialdehyde -> 1-Pyrroline-5-carboxylate + H+ + H2O in the cytosol. L-glutamate 5-semialdehyde dehydratase (spontaneous), spontaneous (no gene).
- 1-Pyrroline-5-carboxylate + 2 H2O + NAD+ -> L-Glutamate + H+ + NADH in the cytosol. 1-pyrroline-5-carboxylate dehydrogenase (EC 1.5.1.12), encoded by WP_047865226.1.
- 1-Pyrroline-5-carboxylate + 2 H+ + NADPH -> NADP+ + L-Proline in the cytosol. Pyrroline-5-carboxylate reductase (EC 1.5.1.2), encoded by WP_047866321.1.
- 1-Pyrroline-5-carboxylate + 2 H+ + NADH -> NAD+ + L-Proline in the cytosol. Pyrroline-5-carboxylate reductase(nadh) (EC 1.5.99.8), encoded by WP_047866321.1.
- H2O + NAD+ + Succinic semialdehyde -> 2 H+ + NADH + Succinate in the cytosol. Succinate-semialdehyde dehydrogenase (NAD) (EC 1.2.1.24), encoded by WP_047864251.1 or WP_047865705.1.
- H2O + NADP+ + Succinic semialdehyde -> 2 H+ + NADPH + Succinate in the cytosol. Succinate-semialdehyde dehydrogenase (NADP) (EC 1.2.1.79), encoded by WP_047865705.1 or WP_047866155.1.
- Ornithine -> Ammonium + L-Proline in the cytosol. Ornithine cyclodeaminase (EC 4.3.1.12), encoded by WP_047863949.1.
- 2-Oxoglutarate + Ornithine -> L-Glutamate + L-Glutamate 5-semialdehyde in the cytosol. Ornithine transaminase (EC 2.6.1.13), encoded by WP_084709414.1.
- Agmatine + H2O -> Putrescine + Urea in the cytosol. Agmatinase (EC 3.5.3.11), encoded by WP_047865737.1.
- 2-Oxoglutarate + Putrescine -> 4-Aminobutanal + L-Glutamate in the cytosol. Putrescine Transaminase (EC 2.6.1.82), encoded by WP_047865736.1.
- 4-Aminobutanal + H2O + NAD+ -> 4-Aminobutanoate + 2 H+ + NADH in the cytosol. Aminobutyraldehyde dehydrogenase (EC 1.2.1.3), encoded by WP_047864379.1 or WP_047865743.1.
- 2 ATP + L-Glutamine + H2O + Bicarbonate -> 2 ADP + Carbamoyl phosphate + L-Glutamate + 2 H+ + Phosphate in the cytosol. Carbamoyl-phosphate synthase (glutamine-hydrolysing) (EC 6.3.5.5), encoded by WP_047866316.1 or WP_047866317.1 or (WP_047866316.1 and WP_047866317.1).

Genes: WP_047865173.1, WP_047865736.1, WP_084709414.1, WP_047864379.1, WP_047865743.1, WP_047865194.1, WP_084709413.1, WP_053057764.1, WP_047865737.1, WP_084709412.1, WP_084709292.1, WP_047865191.1, WP_047864937.1, WP_047866316.1, WP_047866317.1, WP_084709441.1, WP_047863949.1, WP_047865226.1, WP_047866321.1, WP_047864251.1, WP_047865705.1, WP_047866155.1